Carbon fixation in photosynthetic organisms - Burkholderia thailandensis H0587
KEGG pathway btz00710
Organism: Burkholderia thailandensis H0587 (Prokaryotes > Bacteria > Betaproteobacteria > Burkholderia)
The steps and any description are KEGG's general ones. This genome's genes are matched to them by orthology.
Class: Metabolism > Energy metabolism

[CAM (Crassulacean acid metabolism), dark (module M00168, complete in this genome)]
Step 1: Phosphoenolpyruvate + CO2 => Oxaloacetate. Orthophosphate + Oxaloacetate <=> H2O + Phosphoenolpyruvate + CO2 (R00345, EC 4.1.1.31). Catalysed by phosphoenolpyruvate carboxylase: BTL_2822.
Step 2: Oxaloacetate => (S)-Malate. (S)-Malate + NAD+ <=> Oxaloacetate + NADH + H+ (R00342, EC 1.1.1.37). Catalysed by malate dehydrogenase: mdh (BTL_3450), mdh (BTL_4377).

[Reductive pentose phosphate cycle (Calvin cycle) (module M00165, partly present)]
Step 1: CO2 + D-Ribulose 1,5-bisphosphate => 3-Phospho-D-glycerate. Reaction R00024. No gene is listed for this step.
Step 2: 3-Phospho-D-glycerate => 3-Phospho-D-glyceroyl phosphate. ATP + 3-Phospho-D-glycerate <=> ADP + 3-Phospho-D-glyceroyl phosphate (R01512, EC 2.7.2.3). Catalysed by phosphoglycerate kinase: BTL_3041.
Step 3: 3-Phospho-D-glyceroyl phosphate => D-Glyceraldehyde 3-phosphate. D-Glyceraldehyde 3-phosphate + Orthophosphate + NAD+ <=> 3-Phospho-D-glyceroyl phosphate + NADH + H+ (R01061, EC 1.2.1.12). Catalysed by glyceraldehyde 3-phosphate dehydrogenase (phosphorylating): gap (BTL_891).
Step 4: D-Glyceraldehyde 3-phosphate <=> Glycerone phosphate (R01015, EC 5.3.1.1). Catalysed by triosephosphate isomerase (TIM): tpiA (BTL_2580).
Step 5: D-Glyceraldehyde 3-phosphate + Glycerone phosphate => D-Fructose 1,6-bisphosphate. D-Fructose 1,6-bisphosphate <=> Glycerone phosphate + D-Glyceraldehyde 3-phosphate (R01068, EC 4.1.2.13). Catalysed by fructose-bisphosphate aldolase, class II: fba (BTL_3039).
Step 6: D-Fructose 1,6-bisphosphate => D-Fructose 6-phosphate. D-Fructose 1,6-bisphosphate + H2O <=> D-Fructose 6-phosphate + Orthophosphate (R00762, EC 3.1.3.11). Catalysed by fructose-1,6-bisphosphatase I: BTL_1282.
Step 7: D-Fructose 6-phosphate + D-Glyceraldehyde 3-phosphate <=> D-Erythrose 4-phosphate + D-Xylulose 5-phosphate (R01067, EC 2.2.1.1). Catalysed by transketolase: BTL_1647, BTL_1648, tkt (BTL_890).
Step 8: D-Erythrose 4-phosphate + Glycerone phosphate => Sedoheptulose 1,7-bisphosphate. Sedoheptulose 1,7-bisphosphate <=> Glycerone phosphate + D-Erythrose 4-phosphate (R01829, EC 4.1.2.13). Catalysed by fructose-bisphosphate aldolase, class II: fba.
Step 9: From the product of step 7: D-Erythrose 4-phosphate + D-Fructose 6-phosphate => Sedoheptulose 7-phosphate + D-Glyceraldehyde 3-phosphate. Sedoheptulose 7-phosphate + D-Glyceraldehyde 3-phosphate <=> D-Erythrose 4-phosphate + D-Fructose 6-phosphate (R08575, EC 2.2.1.2). Catalysed by transaldolase: tal (BTL_2678).
Step 10: From the product of step 8: Sedoheptulose 1,7-bisphosphate => Sedoheptulose 7-phosphate. Reaction R01845. No gene is listed for this step.
Step 11: Sedoheptulose 7-phosphate + D-Glyceraldehyde 3-phosphate <=> D-Ribose 5-phosphate + D-Xylulose 5-phosphate (R01641, EC 2.2.1.1). Catalysed by transketolase: BTL_1647, BTL_1648, tkt.
Step 12: D-Ribose 5-phosphate <=> D-Ribulose 5-phosphate (R01056, EC 5.3.1.6). Catalysed by ribose 5-phosphate isomerase A: rpiA (BTL_2191).
Step 13: From the product of step 11: D-Xylulose 5-phosphate => D-Ribulose 5-phosphate. D-Ribulose 5-phosphate <=> D-Xylulose 5-phosphate (R01529, EC 5.1.3.1). Catalysed by ribulose-phosphate 3-epimerase: rpe (BTL_760).
Step 14: D-Ribulose 5-phosphate => D-Ribulose 1,5-bisphosphate. Reaction R01523. No gene is listed for this step.

[Further reactions]
(S)-Malate <=> Pyruvate + CO2. (S)-Malate + NADP+ <=> Pyruvate + CO2 + NADPH + H+ (R00216, EC 1.1.1.40). Catalysed by malate dehydrogenase (oxaloacetate-decarboxylating)(NADP+): BTL_539, BTL_884.

[Compounds on the reference map, across all species]
H2O; CO2; Pyruvate; Oxaloacetate; L-Alanine; L-Aspartate; Phosphoenolpyruvate; D-Fructose 6-phosphate; Glycerone phosphate; D-Ribose 5-phosphate; D-Glyceraldehyde 3-phosphate; (S)-Malate; 3-Phospho-D-glycerate; D-Ribulose 5-phosphate; D-Xylulose 5-phosphate; 3-Phospho-D-glyceroyl phosphate; D-Erythrose 4-phosphate; D-Fructose 1,6-bisphosphate; Sedoheptulose 1,7-bisphosphate; D-Ribulose 1,5-bisphosphate; Sedoheptulose 7-phosphate

[Modules complete in this genome]
CAM (Crassulacean acid metabolism), dark (M00168)

[Related pathways]
Glycolysis / Gluconeogenesis; Phenylalanine, tyrosine and tryptophan biosynthesis; Glyoxylate and dicarboxylate metabolism; Other carbon fixation pathways
